One subsystem of SRR9219925.asm1 (Gibbons-Lab/2021_microbiome_course_data), a genome-scale metabolic model of an organism or community that the file does not name: 10 reactions and 16 genes.
The model file names no subsystems; reactions are grouped by the subsystem or pathway that their identifiers have in BiGG, VMH, KEGG or MetaCyc, so a group may be only a fragment of its pathway.

- (S)-2-Hydroxyglutarate + NAD+ ⇌ 2-Oxoglutarate + H+ + NADH in the cytosol. (S)-alpha-hydroxyglutarate dehydrogenase (EC 1.1.1.272, 1.1.1.399), encoded by k141_553_16.
- ATP + (R)-Glycerate → D-Glycerate 2-phosphate + ADP + H+ in the cytosol. Glycerate kinase (EC 2.7.1.165, 2.7.1.31), encoded by k141_229_9 or k141_751_7.
- L-Aspartate 4-semialdehyde + H+ + NADH → L-Homoserine + NAD+ in the cytosol. Homoserine dehydrogenase  NADH   irreversible (EC 1.1.1.3), encoded by k141_501_58.
- 3-Phospho-D-glycerate + NAD+ → 3-Phosphohydroxypyruvate + H+ + NADH in the cytosol. Phosphoglycerate dehydrogenase (EC 1.1.1.95), encoded by k141_353_24 or k141_553_16 or k141_854_14 or (k141_553_16 and k141_854_14).
- 3-Phosphohydroxypyruvate + L-Glutamate → 2-Oxoglutarate + O-Phospho-L-serine in the cytosol. Phosphoserine transaminase (EC 2.6.1.52), encoded by k141_553_15.
- H2O + O-Phospho-L-serine → Phosphate + L-Serine in the cytosol. Phosphoserine phosphatase (L-serine) (EC 3.1.3.3), encoded by k141_141_25 or k141_690_34.
- L-Serine + 5,6,7,8-Tetrahydrofolate ⇌ Glycine + H2O + 5,10-Methylenetetrahydrofolate in the cytosol. Glycine hydroxymethyltransferase, reversible (EC 2.1.2.1), encoded by k141_716_13.
- L-Serine → Ammonium + Pyruvate in the cytosol. L-serine deaminase (EC 4.3.1.15, 4.3.1.17, 4.3.1.19), encoded by k141_690_8 or k141_74_33 or (k141_74_32 and k141_74_33).
- D-Serine → Ammonium + Pyruvate in the cytosol. D-serine deaminase (EC 4.3.1.18), encoded by k141_74_33.
- NAD+ + L-Threonine → L-2-Amino-3-oxobutanoate + H+ + NADH in the cytosol. L-threonine dehydrogenase (EC 1.1.1.103), encoded by k141_229_27 or k141_508_18 or k141_729_13.

Genes: k141_553_16, k141_716_13, k141_229_9, k141_751_7, k141_501_58, k141_353_24, k141_854_14, k141_553_15, k141_141_25, k141_690_34, k141_74_33, k141_690_8, k141_74_32, k141_229_27, k141_508_18, k141_729_13

Subsystem: Glycine and Serine Metabolism